Pathway: Pinene, camphor and geraniol degradation - Acidovorax sp. DW039
KEGG pathway aciq00907
Organism: Acidovorax sp. DW039 (Prokaryotes > Bacteria > Betaproteobacteria > Acidovorax)
The steps and any description are KEGG's general ones. This genome's genes are matched to them by orthology.
Class: Metabolism > Metabolism of terpenoids and polyketides

[Reactions]
3-Hydroxy-3-(4-methylpent-3-en-1-yl)glutaryl-CoA => 7-Methyl-3-oxo-6-octenoyl-CoA. 3-Hydroxy-3-(4-methylpent-3-en-1-yl)glutaryl-CoA <=> 7-Methyl-3-oxo-6-octenoyl-CoA + Acetate (R08090, EC 4.1.3.4). Catalysed by hydroxymethylglutaryl-CoA lyase: ACDW_05790, ACDW_29700, ACDW_31280, ACDW_36340.
7-Methyl-3-oxo-6-octenoyl-CoA => 5-Methylhex-4-enoyl-CoA. 7-Methyl-3-oxo-6-octenoyl-CoA + CoA <=> 5-Methylhex-4-enoyl-CoA + Acetyl-CoA (R08091, EC 2.3.1.16). Catalysed by acetyl-CoA acyltransferase: ACDW_07570, ACDW_07890, ACDW_20170.
(2E)-5-Methylhexa-2,4-dienoyl-CoA => 3-Hydroxy-5-methylhex-4-enoyl-CoA. (2E)-5-Methylhexa-2,4-dienoyl-CoA + H2O <=> 3-Hydroxy-5-methylhex-4-enoyl-CoA (R08093, EC 4.2.1.17). Catalysed by enoyl-CoA hydratase: ACDW_12720, ACDW_43790.
5-Methyl-3-oxo-4-hexenoyl-CoA => 3-Methylcrotonyl-CoA. 5-Methyl-3-oxo-4-hexenoyl-CoA + CoA <=> 3-Methylcrotonyl-CoA + Acetyl-CoA (R08095, EC 2.3.1.16). Catalysed by acetyl-CoA acyltransferase: ACDW_07570, ACDW_07890, ACDW_20170.
cis-2-Methyl-5-isopropylhexa-2,5-dienoyl-CoA => 3-Hydroxy-2,6-dimethyl-5-methylene-heptanoyl-CoA. cis-2-Methyl-5-isopropylhexa-2,5-dienoyl-CoA + H2O <=> 3-Hydroxy-2,6-dimethyl-5-methylene-heptanoyl-CoA (R06411, EC 4.2.1.17). Catalysed by enoyl-CoA hydratase: ACDW_12720, ACDW_43790.
trans-2-Methyl-5-isopropylhexa-2,5-dienoyl-CoA => 3-Hydroxy-2,6-dimethyl-5-methylene-heptanoyl-CoA. trans-2-Methyl-5-isopropylhexa-2,5-dienoyl-CoA + H2O <=> 3-Hydroxy-2,6-dimethyl-5-methylene-heptanoyl-CoA (R06412, EC 4.2.1.17). Catalysed by enoyl-CoA hydratase: ACDW_12720, ACDW_43790.
